One subsystem of 2775506928_genes (wtscott31/megasphaera-mjr8396c-gem), a genome-scale metabolic model of an organism or community that the file does not name: 14 reactions and 4 genes.

1. D-Ribose 1,5-phosphomutase, EC 5.4.2.2
   Ribose 1-phosphate <-> ribose-5-phosphate  (cytosol)
   Genes: 2776381848 or 2776382199

2. alpha-D-Hexose 1-phosphate 1,6-phosphomutase, EC 5.4.2.2
   alpha-D-Hexose 1-phosphate <-> alpha-D-Hexose 6-phosphate  (cytosol)
   Genes: 2776382199

3. Dextrin 6-alpha-D-glucanohydrolase, EC 3.2.1.33, 2.4.1.25
   H2O + Starch -> D-Glucose + Amylose  (cytosol)
   Genes: 2776382560

4. Amylomaltase (maltotriose), EC 2.4.1.25
   Maltose + Amylotriose <-> D-Glucose + Maltotetraose  (cytosol)
   Genes: 2776382560

5. Amylomaltase (maltotetraose), EC 2.4.1.25
   Maltose + Maltotetraose <-> D-Glucose + Maltopentaose  (cytosol)
   Genes: 2776382560

6. Amylomaltase (maltopentaose), EC 2.4.1.25
   Maltose + Maltopentaose <-> D-Glucose + Maltohexaose  (cytosol)
   Genes: 2776382560

7. Amylomaltase (maltohexaose), EC 2.4.1.25
   Maltose + Maltohexaose <-> D-Glucose + Maltoheptaose  (cytosol)
   Genes: 2776382560

8. 1,4-alpha-D-Glucan:orthophosphate alpha-D-glucosyltransferase, EC 2.4.1.1
   Phosphate + Starch -> Glucose-1-phosphate + Amylose  (cytosol)
   Genes: 2776382563

9. alpha-D-Glucose 1-phosphate 1,6-phosphomutase, EC 5.4.2.2
   Glucose-1-phosphate <-> D-glucose-6-phosphate  (cytosol)
   Genes: 2776382199

10. glycogen phosphorylase, EC 2.4.1.1
   Phosphate + branching glycogen <-> Glucose-1-phosphate + glycogen(n-1)branch  (cytosol)
   Genes: 2776382563

11. alpha-D-glucose 1,6-phosphomutase, EC 5.4.2.2
   Glucose-1-phosphate <-> beta-D-Glucose 6-phosphate  (cytosol)
   Genes: 2776382199

12. D-Ribose 1,5-phosphomutase, EC 5.4.2.2
   Ribose 1-phosphate <-> alpha-D-Ribose 5-phosphate  (cytosol)
   Genes: 2776381848 or 2776382199

13. R06158, EC 3.2.1.33, 2.4.1.25
   H2O + Dextrin -> Amylose + ALPHA-D-GLUCOSE  (cytosol)
   Genes: 2776382560

14. R06185, EC 2.4.1.1
   Phosphate + Dextrin -> Glucose-1-phosphate + Amylose  (cytosol)
   Genes: 2776382563

Genes: 2776382199, 2776381848, 2776382560, 2776382563

Subsystem: glycogen degradation II